Beta-alanine metabolism in Streptococcus agalactiae CCUG 44140
Subsystem of AGORA2 Streptococcus agalactiae CCUG 44140, a genome-scale metabolic model of Streptococcus agalactiae CCUG 44140, version 2.01. It holds 7 reactions and 11 genes.

1. Aminobutyraldehyde Dehydrogenase (ABUTD), EC 1.2.1.-, 1.2.1.19, 1.2.1.3
   4-Aminobutanal + Water + Nicotinamide adenine dinucleotide => 4-Aminobutanoate + 2 proton + Nicotinamide adenine dinucleotide - reduced  (cytosol)
   Genes: WP_000323650.1 or (WP_000542448.1 or SAG0073_RS112720)
   Rhea 19108; KEGG R02549; MetaNetX MNXR95191

2. 4-Aminobutyraldehyde:nad[c]+ oxidoreductase (ABUTR), EC 1.2.1.3
   4-Aminobutanal + Water + Nicotinamide adenine dinucleotide phosphate <=> 4-Aminobutanoate + 2 proton + Nicotinamide adenine dinucleotide phosphate - reduced  (cytosol)
   Genes: WP_000323650.1
   MetaNetX MNXR14923

3. beta-Alanyl-CoA cmmonia-lyase (BACOAAL)
   beta-Alanyl-CoA <=> proton + Ammonium + acryloyl-CoA(4-)  (cytosol)
   Genes: WP_000164582.1 or SAG0073_RS115585

4. beta-Alanyl-N(pai)-methyl-L-histidine hydrolase (BAMHH)
   Anserine + Water <=> 3-Methylhistidine + beta-alanine  (cytosol)
   Genes: SAG0073_RS113020

5. N-(D-1-carboxyethyl)-beta-alanine:NAD+ oxidoreductase(beta-alanine-forming) (CEBALAOR)
   beta-Alanopine + Water + Nicotinamide adenine dinucleotide <=> beta-alanine + proton + Nicotinamide adenine dinucleotide - reduced + Pyruvate  (cytosol)
   Genes: WP_000358401.1 or QOR44_RS06445 [WP_000166043.1] or SAG0073_RS118135

6. N-Acetyl-beta-alanine amidohydrolase (NABALAAH)
   Water + N-Acetyl-beta-alanine <=> Acetate + beta-alanine  (cytosol)
   Genes: SAG0073_RS111285 or nagA [WP_000170470.1]

7. Beta-Aminopropion Aldehyde:NAD+ Oxidoreductase (BAMPPALDOX)
   beta-Aminopropion aldehyde + Water + Nicotinamide adenine dinucleotide => beta-alanine + 2 proton + Nicotinamide adenine dinucleotide - reduced  (cytosol)
   Genes: WP_000323650.1
   MetaNetX MNXR95891

Genes: WP_000323650.1, WP_000542448.1, SAG0073_RS112720, WP_000164582.1, SAG0073_RS115585, SAG0073_RS113020, WP_000358401.1, QOR44_RS06445, SAG0073_RS118135, SAG0073_RS111285, nagA